A KEGG organism pathway
Organism: Mycobacterium marinum E11 (Prokaryotes > Bacteria > Actinomycetota > Mycobacterium)
Genes are placed on KEGG's reference pathway by orthology. The organism may not use every step.

## Reaction sequence 1
1) L-Valine <=> 3-Methyl-2-oxobutanoic acid. L-Valine + 2-Oxoglutarate <=> 3-Methyl-2-oxobutanoic acid + L-Glutamate (R01214, EC 2.6.1.42). Catalysed by branched-chain amino acid aminotransferase: ilvE (MMARE11_31570).
2) 3-Methyl-2-oxobutanoic acid => 2-Dehydropantoate. 5,10-Methylenetetrahydrofolate + 3-Methyl-2-oxobutanoic acid + H2O <=> Tetrahydrofolate + 2-Dehydropantoate (R01226, EC 2.1.2.11). Catalysed by 3-methyl-2-oxobutanoate hydroxymethyltransferase: panB (MMARE11_32010).
3) 2-Dehydropantoate <=> (R)-Pantoate. (R)-Pantoate + NADP+ <=> 2-Dehydropantoate + NADPH + H+ (R02472, EC 1.1.1.169). Catalysed by 2-dehydropantoate 2-reductase: apbA (MMARE11_08140), apbA_1 (MMARE11_20790).
4) New starting compound: L-Aspartate => beta-Alanine. L-Aspartate <=> beta-Alanine + CO2 (R00489, EC 4.1.1.11). Catalysed by aspartate 1-decarboxylase: panD_1 (MMARE11_06420), MMARE11_30790, panD (MMARE11_49260).
5) (R)-Pantoate + beta-Alanine => Pantothenate. ATP + (R)-Pantoate + beta-Alanine <=> AMP + Diphosphate + Pantothenate (R02473, EC 6.3.2.1). Catalysed by pantoate--beta-alanine ligase: panC (MMARE11_49270).

## Reaction sequence 2
1) Pantothenate => D-4'-Phosphopantothenate. ATP + Pantothenate <=> ADP + D-4'-Phosphopantothenate (R03018, EC 2.7.1.33). Catalysed by type I pantothenate kinase: coaA (MMARE11_41960); type III pantothenate kinase: MMARE11_49250.
2) D-4'-Phosphopantothenate => (R)-4'-Phosphopantothenoyl-L-cysteine. CTP + D-4'-Phosphopantothenate + L-Cysteine <=> CMP + Diphosphate + (R)-4'-Phosphopantothenoyl-L-cysteine (R04231, EC 6.3.2.5). Catalysed by phosphopantothenoylcysteine decarboxylase / phosphopantothenate---cysteine ligase: dfp (MMARE11_21260).
3) (R)-4'-Phosphopantothenoyl-L-cysteine => Pantetheine 4'-phosphate. (R)-4'-Phosphopantothenoyl-L-cysteine <=> Pantetheine 4'-phosphate + CO2 (R03269, EC 4.1.1.36). Catalysed by phosphopantothenoylcysteine decarboxylase / phosphopantothenate---cysteine ligase: dfp.
4) Pantetheine 4'-phosphate <=> Dephospho-CoA. ATP + Pantetheine 4'-phosphate <=> Diphosphate + Dephospho-CoA (R03035, EC 2.7.7.3). Catalysed by pantetheine-phosphate adenylyltransferase: kdtB (MMARE11_16700).
5) Dephospho-CoA => CoA. ATP + Dephospho-CoA <=> ADP + CoA (R00130, EC 2.7.1.24). Catalysed by dephospho-CoA kinase: coaE (MMARE11_23570).

## Reaction sequence 3
1) 3-Methyl-2-oxobutanoic acid => 2-Dehydropantoate. Reaction R01226 (panB), as in step 2 of reaction sequence 1.
2) 2-Dehydropantoate <=> (R)-Pantoate. Reaction R02472 (apbA, apbA_1), as in step 3 of reaction sequence 1.
3) New starting compound: Spermine => 3-Aminopropanal. Spermine + Oxygen + H2O <=> Spermidine + 3-Aminopropanal + Hydrogen peroxide (R09076, EC 1.5.3.17). Catalysed by polyamine oxidase: MMARE11_13540.
4) 3-Aminopropanal => beta-Alanine. 3-Aminopropanal + NAD+ + H2O <=> beta-Alanine + NADH + H+ (R00904, EC 1.2.1.3). Catalysed by aldehyde dehydrogenase (NAD+): MMARE11_03290, MMARE11_04340, MMARE11_27950, MMARE11_37720, aldA_1 (MMARE11_40590), aldA_2 (MMARE11_41390), MMARE11_45410, aldA (MMARE11_47380).
5) (R)-Pantoate + beta-Alanine => Pantothenate. Reaction R02473 (panC), as in step 5 of reaction sequence 1.

## Further reactions
  Pantetheine 4'-phosphate <=> Dephospho-CoA. Dephospho-CoA + H2O <=> Pantetheine 4'-phosphate + AMP (R03036, EC 3.6.1.9). Catalysed by nucleoside triphosphate diphosphatase: MMARE11_14730, MMARE11_42790.
  CoA + Apo-[acyl-carrier protein] => Acyl-carrier protein + Adenosine 3',5'-bisphosphate. CoA + Apo-[acyl-carrier protein] <=> Adenosine 3',5'-bisphosphate + Acyl-carrier protein (R01625, EC 2.7.8.7). Catalysed by holo-[acyl-carrier protein] synthase: acpS (MMARE11_37680).
  Pyruvate => (S)-2-Acetolactate. (S)-2-Acetolactate + CO2 <=> 2 Pyruvate (R00226, EC 2.2.1.6). Catalysed by acetolactate synthase I/II/III large subunit: ilvB1 (MMARE11_16290), ilvB1_3 (MMARE11_22540), ilvB1_2 (MMARE11_31830), ilvX (MMARE11_48070); acetolactate synthase I/III small subunit: ilvN (MMARE11_16300).
  (S)-2-Acetolactate => (R)-2,3-Dihydroxy-3-methylbutanoate. (R)-2,3-Dihydroxy-3-methylbutanoate + NADP+ <=> (S)-2-Acetolactate + NADPH + H+ (R04439, EC 1.1.1.86). Catalysed by ketol-acid reductoisomerase: ilvC (MMARE11_16310).
  (R)-2,3-Dihydroxy-3-methylbutanoate => 3-Methyl-2-oxobutanoic acid. (R)-2,3-Dihydroxy-3-methylbutanoate <=> 3-Methyl-2-oxobutanoic acid + H2O (R04441, EC 4.2.1.9). Catalysed by dihydroxy-acid dehydratase: ilvD (MMARE11_03960).
  Pantetheine => Pantetheine 4'-phosphate. ATP + Pantetheine <=> ADP + Pantetheine 4'-phosphate (R02971, EC 2.7.1.33). Catalysed by type I pantothenate kinase: coaA; type III pantothenate kinase: MMARE11_49250.
  N-((R)-Pantothenoyl)-L-cysteine => (R)-4'-Phosphopantothenoyl-L-cysteine. ATP + N-((R)-Pantothenoyl)-L-cysteine <=> ADP + (R)-4'-Phosphopantothenoyl-L-cysteine (R04391, EC 2.7.1.33). Catalysed by type I pantothenate kinase: coaA; type III pantothenate kinase: MMARE11_49250.

## Compounds on the reference map, across all species
CoA; Pyruvate; L-Aspartate; Adenosine 3',5'-bisphosphate; L-Cysteine; beta-Alanine; Uracil; 3-Methyl-2-oxobutanoic acid; L-Valine; Acyl-carrier protein; 5,6-Dihydrouracil; (R)-Pantoate; Spermine; Pantetheine; Pantothenate; Dephospho-CoA; 2-Dehydropantoate; (R)-4-Dehydropantoate; (R)-3,3-Dimethylmalate; Pantetheine 4'-phosphate; 3-Ureidopropionate; D-4'-Phosphopantothenate; Apo-[acyl-carrier protein]; N-((R)-Pantothenoyl)-L-cysteine; (R)-2,3-Dihydroxy-3-methylbutanoate; (R)-4'-Phosphopantothenoyl-L-cysteine; 3-Aminopropanal; Pantothenol; (S)-2-Acetolactate; (R)-4-Phosphopantoate

The pathway described above: Pantothenate and CoA biosynthesis - Mycobacterium marinum E11
KEGG pathway mmae00770
Class: Metabolism > Metabolism of cofactors and vitamins

## Modules complete in this genome
  Valine/isoleucine biosynthesis, pyruvate => valine / 2-oxobutanoate => isoleucine (M00019)
  Pantothenate biosynthesis, valine/L-aspartate => pantothenate (M00119)
  Coenzyme A biosynthesis, pantothenate => CoA (M00120)

## Related pathways
  Glycolysis / Gluconeogenesis; Pyrimidine metabolism; Alanine, aspartate and glutamate metabolism; Cysteine and methionine metabolism; Arginine and proline metabolism; beta-Alanine metabolism; Propanoate metabolism
